One subsystem of blankName (saracardoso/Metabolic_Models), a genome-scale metabolic model of Homo sapiens: 33 reactions and 16 genes.

- H2O + sulfoglycolithocholate → glycolithocholate + H+ + sulfate in the cytosol. MAR01847 (EC 3.1.6.2), encoded by STS. PMID 1606923, 10049998. Closed in the default model.
- AMP + choloyl-CoA + PPi ⇌ ATP + cholate + CoA in the endoplasmic reticulum. MAR01848 (EC 6.2.1.7), encoded by SLC27A5 or SLC27A2. PMID 10749848, 10884298, 438652.
- cholate [extracellular] + GSH [cytosol] + HCO3- [cytosol] ⇌ cholate [cytosol] + GSH [extracellular] + HCO3- [extracellular]. MAR01875, encoded by SLC7A9 or SLCO1A2 or SLCO1B3. PMID 11076394, 11076396, 14579113.
- glutathionyl-leukotriene C4 [cytosol] + glycocholate [extracellular] + HCO3- [cytosol] ⇌ glutathionyl-leukotriene C4 [extracellular] + glycocholate [cytosol] + HCO3- [extracellular]. MAR01883, encoded by SLC7A9 or SLCO1A2 or SLCO1B3. PMID 11076394, 11076396, 14579113.
- ATP [cytosol] + glycocholate [cytosol] + H2O [cytosol] → ADP [cytosol] + glycocholate [extracellular] + H+ [cytosol] + Pi [cytosol]. MAR01868, encoded by ABCB11 or ABCC3 or ABCC4 or SLC51A or SLC51B or ABCC11. PMID 12663868, 17404808, 11076396. Closed in the default model.
- glycocholate [extracellular] + Na+ [extracellular] → glycocholate [cytosol] + Na+ [cytosol]. MAR01862, encoded by SLC10A1 or SLC10A2. PMID 15297262. Closed in the default model.
- glycocholate [extracellular] + 2 Na+ [extracellular] → glycocholate [cytosol] + 2 Na+ [cytosol]. MAR01863, encoded by SLC10A1 or SLC10A2. PMID 11076396, 11819755, 17404808, 6384004. Closed in the default model.
- glycocholate [extracellular] + GSH [cytosol] + HCO3- [cytosol] → glycocholate [cytosol] + GSH [extracellular] + HCO3- [extracellular]. MAR01876, encoded by SLC7A9 or SLCO1A2 or SLCO1B3. PMID 11076394, 11076396, 14579113. Closed in the default model.
- chenodiol [extracellular] + HCO3- [cytosol] + S-glutathionyl-2-4-dinitrobenzene [cytosol] ⇌ chenodiol [cytosol] + HCO3- [extracellular] + S-glutathionyl-2-4-dinitrobenzene [extracellular]. MAR01887, encoded by SLC7A9 or SLCO1A2 or SLCO1B3. PMID 11076394, 11076396, 14579113.
- ATP [cytosol] + chenodiol [cytosol] + H2O [cytosol] → ADP [cytosol] + chenodiol [extracellular] + H+ [cytosol] + Pi [cytosol]. MAR01853, encoded by ABCC2 or ABCC1. PMID 14716480, 15209530, 15297262. Closed in the default model.
- chenodiol [extracellular] + 2 Na+ [extracellular] → chenodiol [cytosol] + 2 Na+ [cytosol]. MAR01864, encoded by SLC10A1 or SLC10A2. PMID 11076396, 11819755, 17404808, 6384004. Closed in the default model.
- chenodiol [extracellular] + HCO3- [cytosol] + S-glutathionyl-ethacrynic acid [cytosol] ⇌ chenodiol [cytosol] + HCO3- [extracellular] + S-glutathionyl-ethacrynic acid [extracellular]. MAR01888, encoded by SLC7A9 or SLCO1A2 or SLCO1B3. PMID 11076394, 11076396, 14579113.
- chenodiol [extracellular] + glutathionyl-leukotriene C4 [cytosol] + HCO3- [cytosol] → chenodiol [cytosol] + glutathionyl-leukotriene C4 [extracellular] + HCO3- [extracellular]. MAR01886, encoded by SLC7A9 or SLCO1A2 or SLCO1B3. PMID 11076394, 11076396, 14579113. Closed in the default model.
- glycocholate [extracellular] + HCO3- [cytosol] + S-glutathionyl-2-4-dinitrobenzene [cytosol] → glycocholate [cytosol] + HCO3- [extracellular] + S-glutathionyl-2-4-dinitrobenzene [extracellular]. MAR01884, encoded by SLC7A9 or SLCO1A2 or SLCO1B3. PMID 11076394, 11076396, 14579113. Closed in the default model.
- glycocholate [extracellular] + HCO3- [cytosol] + S-glutathionyl-ethacrynic acid [cytosol] → glycocholate [cytosol] + HCO3- [extracellular] + S-glutathionyl-ethacrynic acid [extracellular]. MAR01885, encoded by SLC7A9 or SLCO1A2 or SLCO1B3. PMID 11076394, 11076396, 14579113. Closed in the default model.
- cholate [extracellular] + glutathionyl-leukotriene C4 [cytosol] + HCO3- [cytosol] → cholate [cytosol] + glutathionyl-leukotriene C4 [extracellular] + HCO3- [extracellular]. MAR01880, encoded by SLC7A9 or SLCO1A2 or SLCO1B3. PMID 11076394, 11076396, 14579113. Closed in the default model.
- cholate [extracellular] + HCO3- [cytosol] + S-glutathionyl-2-4-dinitrobenzene [cytosol] → cholate [cytosol] + HCO3- [extracellular] + S-glutathionyl-2-4-dinitrobenzene [extracellular]. MAR01881, encoded by SLC7A9 or SLCO1A2 or SLCO1B3. PMID 11076394, 11076396, 14579113. Closed in the default model.
- cholate [extracellular] + HCO3- [cytosol] + S-glutathionyl-ethacrynic acid [cytosol] → cholate [cytosol] + HCO3- [extracellular] + S-glutathionyl-ethacrynic acid [extracellular]. MAR01882, encoded by SLC7A9 or SLCO1A2 or SLCO1B3. PMID 11076394, 11076396, 14579113. Closed in the default model.
- ATP [cytosol] + bilirubin-bisglucuronoside [cytosol] + H2O [cytosol] → ADP [cytosol] + bilirubin-bisglucuronoside [extracellular] + H+ [cytosol] + Pi [cytosol]. MAR01896, encoded by ABCC2 or ABCC1 or ABCC3. PMID 16983557, 16847695. Closed in the default model.
- 2 Na+ [extracellular] + taurocholate [extracellular] → 2 Na+ [cytosol] + taurocholate [cytosol]. MAR01865, encoded by SLC10A1 or SLC10A2. PMID 11076396, 11819755, 17404808, 6384004. Closed in the default model.
- ATP [cytosol] + H2O [cytosol] + taurocholate [cytosol] → ADP [cytosol] + H+ [cytosol] + Pi [cytosol] + taurocholate [extracellular]. MAR01870, encoded by ABCB11 or ABCC3 or ABCC4 or SLC51A or SLC51B or ABCC11. PMID 12663868, 17404808, 11076396. Closed in the default model.
- GSH [cytosol] + HCO3- [cytosol] + taurocholate [extracellular] → GSH [extracellular] + HCO3- [extracellular] + taurocholate [cytosol]. MAR01877, encoded by SLC7A9 or SLCO1A2 or SLCO1B3. PMID 11076394, 11076396, 14579113. Closed in the default model.
- glutathionyl-leukotriene C4 [cytosol] + HCO3- [cytosol] + taurocholate [extracellular] → glutathionyl-leukotriene C4 [extracellular] + HCO3- [extracellular] + taurocholate [cytosol]. MAR01889, encoded by SLC7A9 or SLCO1A2 or SLCO1B3. PMID 11076394, 11076396, 14579113. Closed in the default model.
- HCO3- [cytosol] + S-glutathionyl-2-4-dinitrobenzene [cytosol] + taurocholate [extracellular] → HCO3- [extracellular] + S-glutathionyl-2-4-dinitrobenzene [extracellular] + taurocholate [cytosol]. MAR01890, encoded by SLC7A9 or SLCO1A2 or SLCO1B3. PMID 11076394, 11076396, 14579113. Closed in the default model.
- HCO3- [cytosol] + S-glutathionyl-ethacrynic acid [cytosol] + taurocholate [extracellular] → HCO3- [extracellular] + S-glutathionyl-ethacrynic acid [extracellular] + taurocholate [cytosol]. MAR01891, encoded by SLC7A9 or SLCO1A2 or SLCO1B3. PMID 11076394, 11076396, 14579113. Closed in the default model.
- 2 Na+ [extracellular] + taurochenodeoxycholate [extracellular] → 2 Na+ [cytosol] + taurochenodeoxycholate [cytosol]. MAR01866, encoded by SLC10A1 or SLC10A2. PMID 11076396, 11819755, 17404808, 6384004. Closed in the default model.
- ATP [cytosol] + H2O [cytosol] + taurochenodeoxycholate [cytosol] → ADP [cytosol] + H+ [cytosol] + Pi [cytosol] + taurochenodeoxycholate [extracellular]. MAR01872, encoded by ABCB11 or ABCC1 or ABCC3 or ABCC4 or SLC51A or SLC51B. PMID 12663868, 17404808, 11076396. Closed in the default model.
- GSH [cytosol] + HCO3- [cytosol] + taurochenodeoxycholate [extracellular] → GSH [extracellular] + HCO3- [extracellular] + taurochenodeoxycholate [cytosol]. MAR01879, encoded by SLC7A9 or SLCO1A2 or SLCO1B3. PMID 11076394, 11076396, 14579113. Closed in the default model.
- glutathionyl-leukotriene C4 [cytosol] + HCO3- [cytosol] + taurochenodeoxycholate [extracellular] → glutathionyl-leukotriene C4 [extracellular] + HCO3- [extracellular] + taurochenodeoxycholate [cytosol]. MAR01892, encoded by SLC7A9 or SLCO1A2 or SLCO1B3. PMID 11076394, 11076396, 14579113. Closed in the default model.
- HCO3- [cytosol] + S-glutathionyl-2-4-dinitrobenzene [cytosol] + taurochenodeoxycholate [extracellular] → HCO3- [extracellular] + S-glutathionyl-2-4-dinitrobenzene [extracellular] + taurochenodeoxycholate [cytosol]. MAR01893, encoded by SLC7A9 or SLCO1A2 or SLCO1B3. PMID 11076394, 11076396, 14579113. Closed in the default model.
- HCO3- [cytosol] + S-glutathionyl-ethacrynic acid [cytosol] + taurochenodeoxycholate [extracellular] → HCO3- [extracellular] + S-glutathionyl-ethacrynic acid [extracellular] + taurochenodeoxycholate [cytosol]. MAR01894, encoded by SLC7A9 or SLCO1A2 or SLCO1B3. PMID 11076394, 11076396, 14579113. Closed in the default model.
- glycochenodeoxycholate [extracellular] + 2 Na+ [extracellular] → glycochenodeoxycholate [cytosol] + 2 Na+ [cytosol]. MAR01867, encoded by SLC10A1 or SLC10A2. PMID 11076396, 11819755, 17404808, 6384004. Closed in the default model.
- ATP [cytosol] + glycochenodeoxycholate [cytosol] + H2O [cytosol] → ADP [cytosol] + glycochenodeoxycholate [extracellular] + H+ [cytosol] + Pi [cytosol]. MAR01874, encoded by ABCB11 or ABCC3 or ABCC4 or SLC51A or SLC51B. PMID 12663868, 17404808, 11076396. Closed in the default model.

Subsystem: Bile acid recycling